ModelinRefCondition_ribflv_c (bgoli/cbmpy-dev): tRNA charging
Organism: an organism or community that the file does not name
19 reactions.
The model file names no subsystems; reactions are grouped by the subsystem or pathway that their identifiers have in BiGG, VMH, KEGG or MetaCyc, so a group may be only a fragment of its pathway.

- ATP + L-Serine + tRNA(Ser) => Diphosphate + AMP + L-Seryl-tRNA(Ser) in the cytosol. Seryl-tRNA synthetase (EC 6.1.1.11), no gene assigned.
- ATP + L-Threonine + tRNA(Thr) => Diphosphate + AMP + L-Threonyl-tRNA(Thr) in the cytosol. Threonyl-tRNA synthetase (EC 6.1.1.3), no gene assigned.
- ATP + L-Proline + tRNA(Pro) => Diphosphate + AMP + L-Prolyl-tRNA(Pro) in the cytosol. Prolyl-tRNA synthetase (EC 6.1.1.15), no gene assigned.
- ATP + L-Tryptophan + tRNA(Trp) => Diphosphate + AMP + L-Tryptophanyl-tRNA(Trp) in the cytosol. Tryptophanyl-tRNA synthetase (EC 6.1.1.2), no gene assigned.
- ATP + L-Aspartate + tRNA(Asp) => Diphosphate + AMP + L-Aspartyl-tRNA(Asp) in the cytosol. Aspartyl-tRNA synthetase (EC 6.1.1.12, 6.1.1.23), no gene assigned.
- ATP + L-Alanine + tRNA(Ala) => Diphosphate + AMP + L-Alanyl-tRNA(Ala) in the cytosol. Alanyl-tRNA synthetase (EC 6.1.1.7), no gene assigned.
- ATP + L-Asparagine + tRNA(Asn) => Diphosphate + AMP + L-Asparaginyl-tRNA(Asn) in the cytosol. Asparaginyl-tRNA synthetase (EC 6.1.1.22), no gene assigned.
- ATP + L-Arginine + tRNA(Arg) => Diphosphate + AMP + L-Arginyl-tRNA(Arg) in the cytosol. Arginyl-tRNA synthetase (EC 6.1.1.19), no gene assigned.
- ATP + L-Lysine + tRNA(Lys) => Diphosphate + AMP + L-Lysine-tRNA (Lys) in the cytosol. Lysyl-tRNA synthetase (EC 6.1.1.6), no gene assigned.
- ATP + L-Isoleucine + tRNA(Ile) => Diphosphate + AMP + L-Isoleucyl-tRNA(Ile) in the cytosol. Isoleucyl-tRNA synthetase (EC 6.1.1.5), no gene assigned.
- ATP + L-Leucine + tRNA(Leu) => Diphosphate + AMP + L-Leucyl-tRNA(Leu) in the cytosol. Leucyl-tRNA synthetase (EC 6.1.1.4), no gene assigned.
- ATP + Glycine + tRNA(Gly) => Diphosphate + AMP + Glycyl-tRNA(Gly) in the cytosol. Glycyl-tRNA synthetase (EC 6.1.1.14), no gene assigned.
- ATP + L-Histidine + tRNA(His) => Diphosphate + AMP + L-Histidyl-tRNA(His) in the cytosol. Histidyl-tRNA synthetase (EC 6.1.1.21), no gene assigned.
- ATP + L-Cysteine + tRNA(Cys) => Diphosphate + AMP + L-Cysteinyl-tRNA(Cys) in the cytosol. Cysteinyl-tRNA synthetase (EC 6.1.1.15, 6.1.1.16), no gene assigned.
- ATP + L-Methionine + tRNA(Met) => Diphosphate + AMP + L-Methionyl-tRNA (Met) in the cytosol. Methionyl-tRNA synthetase (EC 6.1.1.10), no gene assigned.
- 10-Formyltetrahydrofolate + L-Methionyl-tRNA (Met) => H+ + 5,6,7,8-Tetrahydrofolate + N-Formylmethionyl-tRNA in the cytosol. Methionyl-tRNA formyltransferase (EC 2.1.2.9), no gene assigned.
- ATP + L-Tyrosine + tRNA(Tyr) => Diphosphate + AMP + L-Tyrosyl-tRNA(Tyr) in the cytosol. tyrosyl-tRNA synthetase (EC 6.1.1.1), no gene assigned.
- ATP + L-Valine + tRNA(Val) => Diphosphate + AMP + L-Valyl-tRNA(Val) in the cytosol. Valyl-tRNA synthetase (EC 6.1.1.9), no gene assigned.
- ATP + L-Phenylalanine + tRNA(Phe) <=> Diphosphate + AMP + L-Phenylalanyl-tRNA(Phe) in the cytosol. Phenylalanyl-tRNA synthetase (EC 6.1.1.20), no gene assigned.